# Propanoate metabolism - Pseudomonas putida W619
KEGG pathway ppw00640
Organism: Pseudomonas putida W619 (Prokaryotes > Bacteria > other Gammaproteobacteria > Pseudomonas)
Derived from the reference map by orthology, which does not show that the pathway is active here.
Class: Metabolism > Carbohydrate metabolism

Methylcitrate cycle (module M00982, complete in this genome):
(1) Oxaloacetate + Propanoyl-CoA <=> 2-Methylcitrate. 2-Methylcitrate + CoA <=> Propanoyl-CoA + Oxaloacetate + H2O (R00931, EC 2.3.3.5). Catalysed by 2-methylcitrate synthase: PputW619_1776.
(2) 2-Methylcitrate => 2-Methyl-trans-aconitate. 2-Methylcitrate <=> 2-Methyl-trans-aconitate + H2O (R11263, EC 4.2.1.117). Catalysed by 2-methylcitrate dehydratase (2-methyl-trans-aconitate forming): PputW619_1777.
(3) 2-Methyl-trans-aconitate <=> (Z)-But-2-ene-1,2,3-tricarboxylate (R11264, EC 5.3.3.-). Catalysed by 2-methylaconitate isomerase: PputW619_1778.
Alternative to steps 2-3: 2-Methylcitrate => (Z)-But-2-ene-1,2,3-tricarboxylate. 2-Methylcitrate <=> (Z)-But-2-ene-1,2,3-tricarboxylate + H2O (R04424, EC 4.2.1.79). Catalysed by 2-methylcitrate dehydratase: PputW619_1779.
(4) (Z)-But-2-ene-1,2,3-tricarboxylate <=> (2S,3R)-3-Hydroxybutane-1,2,3-tricarboxylate. (2S,3R)-3-Hydroxybutane-1,2,3-tricarboxylate <=> (Z)-But-2-ene-1,2,3-tricarboxylate + H2O (R04425, EC 4.2.1.99). Catalysed by aconitate hydratase 2 / 2-methylisocitrate dehydratase: PputW619_1780; aconitate hydratase A / 2-methylisocitrate dehydratase: PputW619_1631.
(5) (2S,3R)-3-Hydroxybutane-1,2,3-tricarboxylate <=> Succinate. (2S,3R)-3-Hydroxybutane-1,2,3-tricarboxylate <=> Pyruvate + Succinate (R00409, EC 4.1.3.30). Catalysed by isocitrate/methylisocitrate lyase: PputW619_3389; methylisocitrate lyase: PputW619_1775.
(6) Succinate => Fumarate. Quinone + Succinate <=> Hydroquinone + Fumarate (R02164, EC 1.3.5.1). Catalysed by succinate dehydrogenase flavoprotein subunit: PputW619_3514; succinate dehydrogenase iron-sulfur subunit: PputW619_3513; succinate dehydrogenase cytochrome b subunit: PputW619_3516; succinate dehydrogenase membrane anchor subunit: PputW619_3515.
(7) Fumarate => (S)-Malate. (S)-Malate <=> Fumarate + H2O (R01082, EC 4.2.1.2). Catalysed by fumarate hydratase, class I: PputW619_1000; fumarate hydratase, class II: PputW619_1362, PputW619_4271.
(8) (S)-Malate => Oxaloacetate. (S)-Malate + Quinone <=> Oxaloacetate + Hydroquinone (R00361, EC 1.1.5.4). Catalysed by malate dehydrogenase (quinone): PputW619_3915, PputW619_4438.

Further reactions:
Propanoyl-CoA <=> Propenoyl-CoA. Electron-transferring flavoprotein + Propanoyl-CoA <=> Reduced electron-transferring flavoprotein + Propenoyl-CoA (R04432, EC 1.3.8.1). Catalysed by butyryl-CoA dehydrogenase: PputW619_3455.
Propanoyl-CoA <=> Propenoyl-CoA. Propanoyl-CoA + Oxygen <=> Propenoyl-CoA + Hydrogen peroxide (R12356, EC 1.3.3.6). Catalysed by acyl-CoA oxidase: PputW619_4651.
Propenoyl-CoA <=> 3-Hydroxypropionyl-CoA. 3-Hydroxypropionyl-CoA <=> Propenoyl-CoA + H2O (R03045, EC 4.2.1.17). Catalysed by enoyl-CoA hydratase: PputW619_2625, PputW619_3454; 3-hydroxyacyl-CoA dehydrogenase / enoyl-CoA hydratase / 3-hydroxybutyryl-CoA epimerase / enoyl-CoA isomerase: PputW619_1652.
3-Oxopropanoate => Acetyl-CoA. 3-Oxopropanoate + CoA + NAD+ <=> Acetyl-CoA + CO2 + NADH + H+ (R00705, EC 1.2.1.18, 1.2.1.27). Catalysed by malonate-semialdehyde dehydrogenase (acetylating) / methylmalonate-semialdehyde dehydrogenase: PputW619_0767, PputW619_2619, PputW619_4566.
3-Oxopropanoate => Acetyl-CoA. 3-Oxopropanoate + CoA + NADP+ <=> Acetyl-CoA + CO2 + NADPH + H+ (R00706, EC 1.2.1.18). Catalysed by malonate-semialdehyde dehydrogenase (acetylating) / methylmalonate-semialdehyde dehydrogenase: PputW619_0767, PputW619_2619, PputW619_4566.
Propanoyl-CoA <=> Propionyladenylate. Propionyladenylate + CoA <=> AMP + Propanoyl-CoA (R00926, EC 6.2.1.1, 6.2.1.17). Catalysed by acetyl-CoA synthetase: PputW619_0731, PputW619_3458, PputW619_3776; propionyl-CoA synthetase: PputW619_1791.
Propionyladenylate <=> Propanoate. ATP + Propanoate <=> Diphosphate + Propionyladenylate (R01354, EC 6.2.1.1, 6.2.1.17). Catalysed by acetyl-CoA synthetase: PputW619_0731, PputW619_3458, PputW619_3776; propionyl-CoA synthetase: PputW619_1791.
Propanoyl phosphate <=> Propanoyl-CoA. Propanoyl-CoA + Orthophosphate <=> Propanoyl phosphate + CoA (R00921, EC 2.3.1.8). Catalysed by phosphate acetyltransferase: PputW619_4415.
Thiamin diphosphate + 2-Oxobutanoate => 2-(alpha-Hydroxypropyl)thiamine diphosphate. 2-Oxobutanoate + Thiamin diphosphate <=> 2-(alpha-Hydroxypropyl)thiamine diphosphate + CO2 (R10996, EC 1.2.4.4). Catalysed by 2-oxoisovalerate dehydrogenase E1 component subunit alpha: PputW619_3742; 2-oxoisovalerate dehydrogenase E1 component subunit beta: PputW619_3743.
2-(alpha-Hydroxypropyl)thiamine diphosphate + Enzyme N6-(lipoyl)lysine <=> Enzyme N6-(S-propyldihydrolipoyl)lysine + Thiamin diphosphate (R10997, EC 1.2.4.4). Catalysed by 2-oxoisovalerate dehydrogenase E1 component subunit alpha: PputW619_3742; 2-oxoisovalerate dehydrogenase E1 component subunit beta: PputW619_3743.
Enzyme N6-(S-propyldihydrolipoyl)lysine => Enzyme N6-(dihydrolipoyl)lysine + Propanoyl-CoA. Propanoyl-CoA + Enzyme N6-(dihydrolipoyl)lysine <=> CoA + Enzyme N6-(S-propyldihydrolipoyl)lysine (R10998, EC 2.3.1.168). Catalysed by 2-oxoisovalerate dehydrogenase E2 component (dihydrolipoyl transacylase): PputW619_3744.
Enzyme N6-(dihydrolipoyl)lysine => Enzyme N6-(lipoyl)lysine. Enzyme N6-(dihydrolipoyl)lysine + NAD+ <=> Enzyme N6-(lipoyl)lysine + NADH + H+ (R07618, EC 1.8.1.4). Catalysed by dihydrolipoyl dehydrogenase: PputW619_3510, PputW619_3745, PputW619_5145.
3-Oxopropanoate <=> beta-Alanine. L-Alanine + 3-Oxopropanoate <=> Pyruvate + beta-Alanine (R00907, EC 2.6.1.18). Catalysed by beta-alanine--pyruvate transaminase: PputW619_4567.
Acetyl-CoA => Malonyl-CoA. ATP + Acetyl-CoA + HCO3- <=> ADP + Orthophosphate + Malonyl-CoA (R00742, EC 6.4.1.2). Catalysed by acetyl-CoA carboxylase, biotin carboxylase subunit: PputW619_4607; acetyl-CoA carboxylase carboxyl transferase subunit alpha: PputW619_4066; acetyl-CoA carboxylase carboxyl transferase subunit beta: PputW619_1557; acetyl-CoA carboxylase biotin carboxyl carrier protein: PputW619_4606.
(S)-Methylmalonate semialdehyde => Propanoyl-CoA. (S)-Methylmalonate semialdehyde + CoA + NAD+ <=> Propanoyl-CoA + CO2 + NADH + H+ (R00935, EC 1.2.1.27). Catalysed by malonate-semialdehyde dehydrogenase (acetylating) / methylmalonate-semialdehyde dehydrogenase: PputW619_0767, PputW619_2619, PputW619_4566.
Succinate <=> Succinyl-CoA. ATP + Succinate + CoA <=> ADP + Orthophosphate + Succinyl-CoA (R00405, EC 6.2.1.5). Catalysed by succinyl-CoA synthetase alpha subunit: PputW619_3508; succinyl-CoA synthetase beta subunit: PputW619_3509.
Hydroxyacetone => Propane-1,2-diol. Propane-1,2-diol + NAD+ <=> Hydroxyacetone + NADH + H+ (R10717, EC 1.1.1.6). Catalysed by glycerol dehydrogenase: PputW619_1690.
(S)-Lactaldehyde <=> Methylglyoxal. (S)-Lactaldehyde + NAD+ <=> Methylglyoxal + NADH + H+ (R10715, EC 1.1.1.6). Catalysed by glycerol dehydrogenase: PputW619_1690.

Modules complete in this genome:
Methylcitrate cycle (M00982)
